blankName (saracardoso/Metabolic_Models): Fatty acid biosynthesis (even-chain)
Organism: Homo sapiens
30 reactions and 6 genes.

reaction | equation | compartment | EC | gene rule | PMID
MAR02152 | acetyl-[ACP] + H+ + malonyl-[ACP] -> [ACP] + acetoacetyl-[ACP] + CO2 | cytosol | 2.3.1.85, 2.3.1.179 | OXSM or FASN | 11750882, 4452359, 6137188, 7567999, 7834997, 8962082 Closed in the default model.
MAR02153 | acetoacetyl-[ACP] + H+ + NADPH -> (R)-3-hydroxybutanoyl-[ACP] + NADP+ | cytosol | 2.3.1.85, 2.3.1.86, 1.1.1.100 | FASN | 11750882, 4452359, 6137188, 7567999, 7834997, 8962082 Closed in the default model.
MAR02154 | (R)-3-hydroxybutanoyl-[ACP] -> but-2-enoyl-[ACP] + H2O | cytosol | 2.3.1.85, 4.2.1.59 | FASN | 6137188, 8962082 Closed in the default model.
MAR02155 | but-2-enoyl-[ACP] + H+ + NADPH -> butyryl-[ACP] + NADP+ | cytosol | 2.1.3.85, 1.3.1.39 | PECR or MECR or FASN | - Closed in the default model.
MAR02156 | butyryl-[ACP] + H+ + malonyl-[ACP] -> [ACP] + 3-oxohexanoyl-[ACP] + CO2 | cytosol | 2.3.1.85, 2.3.1.41, 2.3.1.179 | OXSM or FASN | 11750882, 4452359, 6137188, 7567999, 7834997, 8962082 Closed in the default model.
MAR02157 | 3-oxohexanoyl-[ACP] + H+ + NADPH -> D-3-hydroxyhexanoyl-[ACP] + NADP+ | cytosol | 2.3.1.85, 2.3.1.86, 1.1.1.100 | FASN | 11750882, 4452359, 6137188, 7567999, 7834997, 8962082 Closed in the default model.
MAR02158 | D-3-hydroxyhexanoyl-[ACP] -> (2E)-hexenoyl-[ACP] + H2O | cytosol | 2.3.1.85, 4.2.1.59 | FASN | 7567999 Closed in the default model.
MAR02159 | (2E)-hexenoyl-[ACP] + H+ + NADPH -> hexanoyl-[ACP] + NADP+ | cytosol | 2.3.1.85, 1.3.1.39 | FASN | 7567999 Closed in the default model.
MAR02160 | H+ + hexanoyl-[ACP] + malonyl-[ACP] -> [ACP] + 3-oxooctanoyl-[ACP] + CO2 | cytosol | 2.3.1.85, 2.3.1.41, 2.3.1.179 | OXSM or FASN | 11750882, 4452359, 6137188, 7567999, 7834997, 8962082 Closed in the default model.
MAR02161 | 3-oxooctanoyl-[ACP] + H+ + NADPH -> (R)-3-hydroxyoctanoyl-[ACP] + NADP+ | cytosol | 2.3.1.85, 2.3.1.86, 1.1.1.100 | FASN | 11750882, 4452359, 6137188, 7567999, 7834997, 8962082 Closed in the default model.
MAR02162 | (R)-3-hydroxyoctanoyl-[ACP] -> (2E)-octenoyl-[ACP] + H2O | cytosol | 2.3.1.85, 4.2.1.59 | FASN | 7567999 Closed in the default model.
MAR02163 | (2E)-octenoyl-[ACP] + H+ + NADPH -> NADP+ + octanoyl-[ACP] | cytosol | 2.3.1.85, 1.3.1.39 | FASN | 7567999 Closed in the default model.
MAR02164 | H+ + malonyl-[ACP] + octanoyl-[ACP] -> [ACP] + 3-oxodecanoyl-[ACP] + CO2 | cytosol | 2.3.1.85, 2.3.1.41, 2.3.1.179 | OXSM or FASN | 11750882, 4452359, 6137188, 7567999, 7834997, 8962082 Closed in the default model.
MAR02165 | 3-oxodecanoyl-[ACP] + H+ + NADPH -> (R)-3-hydroxydecanoyl-[ACP] + NADP+ | cytosol | 2.3.1.85, 2.3.1.86, 1.1.1.100 | FASN | 11750882, 4452359, 6137188, 7567999, 7834997, 8962082 Closed in the default model.
MAR02166 | (R)-3-hydroxydecanoyl-[ACP] -> (2E)-decenoyl-[ACP] + H2O | cytosol | 2.3.1.85, 4.2.1.59 | FASN | 7567999 Closed in the default model.
MAR02167 | (2E)-decenoyl-[ACP] + H+ + NADPH -> decanoyl-[ACP] + NADP+ | cytosol | 2.3.1.85, 1.3.1.39 | FASN | 7567999 Closed in the default model.
MAR02168 | decanoyl-[ACP] + H+ + malonyl-[ACP] -> [ACP] + 3-oxododecanoyl-[ACP] + CO2 | cytosol | 2.3.1.85, 2.3.1.41, 2.3.1.179 | OXSM or FASN | 11750882, 4452359, 6137188, 7567999, 7834997, 8962082 Closed in the default model.
MAR02169 | 3-oxododecanoyl-[ACP] + H+ + NADPH -> D-3-hydroxydodecanoyl-[ACP] + NADP+ | cytosol | 2.3.1.85, 2.3.1.86, 1.1.1.100 | FASN | 11750882, 4452359, 6137188, 7567999, 7834997, 8962082 Closed in the default model.
MAR02170 | D-3-hydroxydodecanoyl-[ACP] -> (2E)-dodecenoyl-[ACP] + H2O | cytosol | 2.3.1.85, 4.2.1.59 | FASN | 7567999 Closed in the default model.
MAR02171 | (2E)-dodecenoyl-[ACP] + H+ + NADPH -> dodecanoyl-[ACP] + NADP+ | cytosol | 2.3.1.85, 1.3.1.39 | FASN | 7567999 Closed in the default model.
MAR02173 | dodecanoyl-[ACP] + H+ + malonyl-[ACP] -> [ACP] + 3-oxotetradecanoyl-[ACP] + CO2 | cytosol | 2.3.1.85, 2.3.1.41, 2.3.1.179 | OXSM or FASN | 11750882, 4452359, 6137188, 7567999, 7834997, 8962082 Closed in the default model.
MAR02174 | 3-oxotetradecanoyl-[ACP] + H+ + NADPH -> HMA + NADP+ | cytosol | 2.3.1.85, 2.3.1.86, 1.1.1.100 | FASN | 11750882, 4452359, 6137188, 7567999, 7834997, 8962082 Closed in the default model.
MAR02175 | HMA -> (2E)-tetradecenoyl-[ACP] + H2O | cytosol | 2.3.1.85, 4.2.1.59 | FASN | 7567999 Closed in the default model.
MAR02176 | (2E)-tetradecenoyl-[ACP] + H+ + NADPH -> NADP+ + tetradecanoyl-[ACP] | cytosol | 2.3.1.85, 1.3.1.39 | FASN | 7567999 Closed in the default model.
MAR02178 | H+ + malonyl-[ACP] + tetradecanoyl-[ACP] -> [ACP] + 3-oxohexadecanoyl-[ACP] + CO2 | cytosol | 2.3.1.85, 2.3.1.41, 2.3.1.179 | OXSM or FASN | 11750882, 4452359, 6137188, 7567999, 7834997, 8962082 Closed in the default model.
MAR02179 | 3-oxohexadecanoyl-[ACP] + H+ + NADPH -> (R)-3-hydroxypalmitoyl-[ACP] + NADP+ | cytosol | 2.3.1.85, 2.3.1.86, 1.1.1.100 | FASN | 11750882, 4452359, 6137188, 7567999, 7834997, 8962082 Closed in the default model.
MAR02180 | (R)-3-hydroxypalmitoyl-[ACP] -> (2E)-hexadecenoyl-[ACP] + H2O | cytosol | 2.3.1.85, 4.2.1.59 | FASN | 7567999 Closed in the default model.
MAR02181 | (2E)-hexadecenoyl-[ACP] + H+ + NADPH -> hexadecanoyl-[ACP] + NADP+ | cytosol | 2.3.1.85, 1.3.1.39 | FASN | 7567999 Closed in the default model.
MAR04156 | acetyl-CoA + ATP + HCO3- -> ADP + H+ + malonyl-CoA + Pi | cytosol | 6.4.1.2 | ACACB or ACACA | 7732023, 16854592, 18455495, 10677481, 16721829, 17126822, 235695, 24055, 6116153, 6116159, 6116163, 6138355, 7732023, 9099716
MAR04295 | acetyl-CoA + ATP + HCO3- -> ADP + H+ + malonyl-CoA + Pi | mitochondria | 6.4.1.2 | ACACB | 10677481, 16721829, 17126822, 235695, 24055, 6116153, 6116159, 6116163, 6138355, 7732023, 9099716 Closed in the default model.

Genes: OXSM, FASN, PECR, MECR, ACACB, ACACA